Model Exported from COBRA Toolbox (emilpaulitz/PCM): MetaCyc:NAD de novo biosynthesis I
Organism: an organism or community that the file does not name
6 reactions and 2 genes.

1. L-aspartate:oxygen oxidoreductase (R00481), EC 1.4.3.16
   O2, oxygen + Aspartate -> Hydrogen peroxide + iminoaspartate  (chloroplast)
   Genes: ATSus_1_5G22520
   Rhea 25876, 25877; KEGG R00481; MetaNetX MNXR198894

2. Quinolinate synthase (QS_h), EC 2.5.1.72
   glycerone phosphate + iminoaspartate -> 2 H2O, water + Orthophosphate + H+, proton + quinolinate  (chloroplast)
   Genes: ATSus_1_5G49200
   Rhea 25888, 25889; KEGG R04292; MetaNetX MNXR195550

3. deamido-NAD+:L-glutamine amido-ligase (AMP-forming) (R00257), EC 6.3.5.1
   H2O, water + Adenosine 5-triphosphate + Glutamine + Deamino-NAD+ -> NAD+ + Diphosphate, Pyrophosphate + Adenosine 5-monophosphate + Glutamate + H+, proton  (chloroplast)
   Rhea 24384, 24385; KEGG R00257; MetaNetX MNXR190938
   Note: Evidence and GPR from Uniprot or BRENDA

4. quinolinic acid phosphoribosyltransferase (QAPRTase_h), EC 2.4.2.19
   2 H+, proton + 5-Phosphoribosyl 1-pyrophosphate + quinolinate -> CO2, carbon dioxide + Diphosphate, Pyrophosphate + Nicotinic acid ribonucleotide  (chloroplast)
   Rhea 12733, 12734; KEGG R03348; MetaNetX MNXR188515

5. ATP:nicotinamide-nucleotide adenylyltransferase (R03005), EC 2.7.7.1, 2.7.7.18
   Adenosine 5-triphosphate + H+, proton + Nicotinic acid ribonucleotide -> Diphosphate, Pyrophosphate + Deamino-NAD+  (chloroplast)
   Rhea 22860, 22861; KEGG R03005; MetaNetX MNXR188513
   Note: Evidence and GPR from Uniprot or BRENDA

6. deamido-NAD+:ammonia ligase (AMP-forming) (R00189), EC 6.3.1.5, 6.3.5.1
   Adenosine 5-triphosphate + Ammonia + Deamino-NAD+ -> NAD+ + Diphosphate, Pyrophosphate + Adenosine 5-monophosphate + H+, proton  (chloroplast)
   Rhea 21188, 21189; KEGG R00189; MetaNetX MNXR188487
   Note: Evidence and GPR from Uniprot or BRENDA